Pathway: Metabolic pathways - Shewanella glacialimarina (part 2 of 8)
KEGG pathway sgla01100
Organism: Shewanella glacialimarina (Prokaryotes > Bacteria > other Gammaproteobacteria > Shewanella)
The steps and any description are KEGG's general ones. This genome's genes are matched to them by orthology.
Only part of this genome's gene assignments is listed here.

## Pentose phosphate pathway (Pentose phosphate cycle) (module M00004, complete in this genome)
6. D-Ribose 5-phosphate + D-Xylulose 5-phosphate <=> Sedoheptulose 7-phosphate + D-Glyceraldehyde 3-phosphate. Sedoheptulose 7-phosphate + D-Glyceraldehyde 3-phosphate <=> D-Ribose 5-phosphate + D-Xylulose 5-phosphate (R01641, EC 2.2.1.1). Catalysed by transketolase: tkt (FJ709_15585).
7. Sedoheptulose 7-phosphate + D-Glyceraldehyde 3-phosphate <=> D-Erythrose 4-phosphate + D-Fructose 6-phosphate (R08575, EC 2.2.1.2). Catalysed by transaldolase: tal (FJ709_04965).
8. D-Erythrose 4-phosphate + D-Xylulose 5-phosphate <=> D-Fructose 6-phosphate + D-Glyceraldehyde 3-phosphate. D-Fructose 6-phosphate + D-Glyceraldehyde 3-phosphate <=> D-Erythrose 4-phosphate + D-Xylulose 5-phosphate (R01067, EC 2.2.1.1). Catalysed by transketolase: tkt.
9. D-Fructose 6-phosphate <=> alpha-D-Glucose 6-phosphate. alpha-D-Glucose 6-phosphate <=> D-Fructose 6-phosphate (R13199, EC 5.3.1.9). Catalysed by glucose-6-phosphate isomerase: FJ709_04960.
10. alpha-D-Glucose 6-phosphate <=> beta-D-Glucose 6-phosphate (R02739, EC 5.1.3.15, 5.3.1.9). Catalysed by glucose-6-phosphate 1-epimerase: FJ709_08305; glucose-6-phosphate isomerase: FJ709_04960.

## Valine/isoleucine biosynthesis, pyruvate => valine / 2-oxobutanoate => isoleucine (module M00019, complete in this genome)
1. Pyruvate <=> (S)-2-Acetolactate. (S)-2-Acetolactate + CO2 <=> 2 Pyruvate (R00226, EC 2.2.1.6). Catalysed by acetolactate synthase I/II/III large subunit: FJ709_05875, FJ709_17565; acetolactate synthase I/III small subunit: ilvN (FJ709_05870); acetolactate synthase II small subunit: ilvM (FJ709_17560).
2. (S)-2-Acetolactate <=> 3-Hydroxy-3-methyl-2-oxobutanoic acid (R05071, EC 1.1.1.86). Catalysed by ketol-acid reductoisomerase: ilvC (FJ709_17575).
3. 3-Hydroxy-3-methyl-2-oxobutanoic acid => (R)-2,3-Dihydroxy-3-methylbutanoate. (R)-2,3-Dihydroxy-3-methylbutanoate + NADP+ <=> 3-Hydroxy-3-methyl-2-oxobutanoic acid + NADPH + H+ (R04440, EC 1.1.1.86). Catalysed by ketol-acid reductoisomerase: ilvC.
- Alternative to steps 2-3: (S)-2-Acetolactate => (R)-2,3-Dihydroxy-3-methylbutanoate. (R)-2,3-Dihydroxy-3-methylbutanoate + NADP+ <=> (S)-2-Acetolactate + NADPH + H+ (R04439, EC 1.1.1.86). Catalysed by ketol-acid reductoisomerase: ilvC.
4. (R)-2,3-Dihydroxy-3-methylbutanoate <=> 3-Methyl-2-oxobutanoic acid. (R)-2,3-Dihydroxy-3-methylbutanoate <=> 3-Methyl-2-oxobutanoic acid + H2O (R04441, EC 4.2.1.9). Catalysed by dihydroxy-acid dehydratase: ilvD (FJ709_17555).
5. 3-Methyl-2-oxobutanoic acid <=> L-Valine. L-Valine + 2-Oxoglutarate <=> 3-Methyl-2-oxobutanoic acid + L-Glutamate (R01214, EC 2.6.1.42). Catalysed by branched-chain amino acid aminotransferase: FJ709_01825.
6. New starting compound: 2-Oxobutanoate <=> (S)-2-Aceto-2-hydroxybutanoate. Pyruvate + 2-Oxobutanoate <=> (S)-2-Aceto-2-hydroxybutanoate + CO2 (R08648, EC 2.2.1.6). Catalysed by acetolactate synthase I/II/III large subunit: FJ709_05875, FJ709_17565; acetolactate synthase I/III small subunit: ilvN; acetolactate synthase II small subunit: ilvM.
7. (S)-2-Aceto-2-hydroxybutanoate <=> (R)-3-Hydroxy-3-methyl-2-oxopentanoate (R05069, EC 1.1.1.86). Catalysed by ketol-acid reductoisomerase: ilvC.
8. (R)-3-Hydroxy-3-methyl-2-oxopentanoate => (R)-2,3-Dihydroxy-3-methylpentanoate. (R)-2,3-Dihydroxy-3-methylpentanoate + NADP+ <=> (R)-3-Hydroxy-3-methyl-2-oxopentanoate + NADPH + H+ (R05068, EC 1.1.1.86). Catalysed by ketol-acid reductoisomerase: ilvC.
9. (R)-2,3-Dihydroxy-3-methylpentanoate <=> (S)-3-Methyl-2-oxopentanoic acid. (R)-2,3-Dihydroxy-3-methylpentanoate <=> (S)-3-Methyl-2-oxopentanoic acid + H2O (R05070, EC 4.2.1.9). Catalysed by dihydroxy-acid dehydratase: ilvD.
10. (S)-3-Methyl-2-oxopentanoic acid <=> L-Isoleucine. L-Isoleucine + 2-Oxoglutarate <=> (S)-3-Methyl-2-oxopentanoic acid + L-Glutamate (R02199, EC 2.6.1.42). Catalysed by branched-chain amino acid aminotransferase: FJ709_01825.

## Heme biosynthesis, plants and bacteria, glutamate => heme (module M00121, complete in this genome)
1. L-Glutamate <=> L-Glutamyl-tRNA(Glu). tRNA(Glu) + L-Glutamate + ATP <=> L-Glutamyl-tRNA(Glu) + Diphosphate + AMP (R05578, EC 6.1.1.17). Catalysed by glutamyl-tRNA synthetase: gltX (FJ709_12450).
2. L-Glutamyl-tRNA(Glu) <=> (S)-4-Amino-5-oxopentanoate. L-Glutamyl-tRNA(Glu) + NADPH + H+ <=> (S)-4-Amino-5-oxopentanoate + tRNA(Glu) + NADP+ (R04109, EC 1.2.1.70). Catalysed by glutamyl-tRNA reductase: hemA (FJ709_04305).
3. (S)-4-Amino-5-oxopentanoate <=> 5-Aminolevulinate. 5-Aminolevulinate <=> (S)-4-Amino-5-oxopentanoate (R02272, EC 5.4.3.8). Catalysed by glutamate-1-semialdehyde 2,1-aminomutase: hemL (FJ709_14520).
4. 5-Aminolevulinate <=> Porphobilinogen. 2 5-Aminolevulinate <=> Porphobilinogen + 2 H2O (R00036, EC 4.2.1.24). Catalysed by porphobilinogen synthase: hemB (FJ709_17465).
5. Porphobilinogen <=> Hydroxymethylbilane. 4 Porphobilinogen + H2O <=> Hydroxymethylbilane + 4 Ammonia (R00084, EC 2.5.1.61). Catalysed by hydroxymethylbilane synthase: hemC (FJ709_02100).
6. Hydroxymethylbilane <=> Uroporphyrinogen III. Hydroxymethylbilane <=> Uroporphyrinogen III + H2O (R03165, EC 4.2.1.75). Catalysed by uroporphyrinogen-III synthase: FJ709_02095.
7. Uroporphyrinogen III <=> Coproporphyrinogen III. Uroporphyrinogen III <=> Coproporphyrinogen III + 4 CO2 (R03197, EC 4.1.1.37). Catalysed by uroporphyrinogen decarboxylase: hemE (FJ709_17385).
8. Coproporphyrinogen III <=> Protoporphyrinogen IX. Coproporphyrinogen III + Oxygen <=> Protoporphyrinogen IX + 2 CO2 + 2 H2O (R03220, EC 1.3.3.3). Catalysed by coproporphyrinogen III oxidase: hemF (FJ709_00165). Alternatively: Coproporphyrinogen III + 2 S-Adenosyl-L-methionine <=> Protoporphyrinogen IX + 2 CO2 + 2 L-Methionine + 2 5'-Deoxyadenosine (R06895, EC 1.3.98.3). Catalysed by oxygen-independent coproporphyrinogen III oxidase: hemN (FJ709_00240).
9. Protoporphyrinogen IX <=> Protoporphyrin. Protoporphyrinogen IX + 3 Quinone <=> Protoporphyrin + 3 Hydroquinone (R09489, EC 1.3.5.3). Catalysed by menaquinone-dependent protoporphyrinogen oxidase: hemG (FJ709_00100), hemG (FJ709_00110), hemG (FJ709_03795).
10. Protoporphyrin <=> Heme. Protoporphyrin + Fe2+ <=> Heme + 2 H+ (R00310, EC 4.98.1.1). Catalysed by protoporphyrin/coproporphyrin ferrochelatase: FJ709_05255.

## Histidine biosynthesis, PRPP => histidine (module M00026, complete in this genome)
1. 5-Phospho-alpha-D-ribose 1-diphosphate <=> 1-(5-Phospho-D-ribosyl)-ATP. 1-(5-Phospho-D-ribosyl)-ATP + Diphosphate <=> ATP + 5-Phospho-alpha-D-ribose 1-diphosphate (R01071, EC 2.4.2.17). Catalysed by ATP phosphoribosyltransferase: hisG (FJ709_10920).
2. 1-(5-Phospho-D-ribosyl)-ATP <=> Phosphoribosyl-AMP. 1-(5-Phospho-D-ribosyl)-ATP + H2O <=> Phosphoribosyl-AMP + Diphosphate (R04035, EC 3.6.1.31). Catalysed by phosphoribosyl-AMP cyclohydrolase / phosphoribosyl-ATP pyrophosphohydrolase: FJ709_10955.
3. Phosphoribosyl-AMP <=> 5-(5-Phospho-D-ribosylaminoformimino)-1-(5-phosphoribosyl)-imidazole-4-carboxamide. Phosphoribosyl-AMP + H2O <=> 5-(5-Phospho-D-ribosylaminoformimino)-1-(5-phosphoribosyl)-imidazole-4-carboxamide (R04037, EC 3.5.4.19). Catalysed by phosphoribosyl-AMP cyclohydrolase / phosphoribosyl-ATP pyrophosphohydrolase: FJ709_10955.
4. 5-(5-Phospho-D-ribosylaminoformimino)-1-(5-phosphoribosyl)-imidazole-4-carboxamide <=> N-(5'-Phospho-D-1'-ribulosylformimino)-5-amino-1-(5''-phospho-D-ribosyl)-4-imidazolecarboxamide (R04640, EC 5.3.1.16). Catalysed by phosphoribosylformimino-5-aminoimidazole carboxamide ribotide isomerase: hisA (FJ709_10945).
5. N-(5'-Phospho-D-1'-ribulosylformimino)-5-amino-1-(5''-phospho-D-ribosyl)-4-imidazolecarboxamide <=> D-erythro-1-(Imidazol-4-yl)glycerol 3-phosphate. N-(5'-Phospho-D-1'-ribulosylformimino)-5-amino-1-(5''-phospho-D-ribosyl)-4-imidazolecarboxamide + L-Glutamine <=> D-erythro-1-(Imidazol-4-yl)glycerol 3-phosphate + 1-(5'-Phosphoribosyl)-5-amino-4-imidazolecarboxamide + L-Glutamate (R04558, EC 4.3.2.10). Catalysed by imidazole glycerol-phosphate synthase subunit HisF: hisF (FJ709_10950); imidazole glycerol-phosphate synthase subunit HisH: hisH (FJ709_10940).
6. D-erythro-1-(Imidazol-4-yl)glycerol 3-phosphate <=> 3-(Imidazol-4-yl)-2-oxopropyl phosphate. D-erythro-1-(Imidazol-4-yl)glycerol 3-phosphate <=> 3-(Imidazol-4-yl)-2-oxopropyl phosphate + H2O (R03457, EC 4.2.1.19). Catalysed by imidazoleglycerol-phosphate dehydratase / histidinol-phosphatase: hisB (FJ709_10935).
7. 3-(Imidazol-4-yl)-2-oxopropyl phosphate <=> L-Histidinol phosphate. L-Histidinol phosphate + 2-Oxoglutarate <=> 3-(Imidazol-4-yl)-2-oxopropyl phosphate + L-Glutamate (R03243, EC 2.6.1.9). Catalysed by histidinol-phosphate aminotransferase: FJ709_10930.
8. L-Histidinol phosphate <=> L-Histidinol. L-Histidinol phosphate + H2O <=> L-Histidinol + Orthophosphate (R03013, EC 3.1.3.15). Catalysed by imidazoleglycerol-phosphate dehydratase / histidinol-phosphatase: hisB.
9. L-Histidinol <=> L-Histidinal. L-Histidinol + NAD+ <=> L-Histidinal + NADH + H+ (R03012, EC 1.1.1.23). Catalysed by histidinol dehydrogenase: hisD (FJ709_10925).
10. L-Histidinal <=> L-Histidine. L-Histidinal + H2O + NAD+ <=> L-Histidine + NADH + H+ (R01163, EC 1.1.1.23). Catalysed by histidinol dehydrogenase: hisD.

## KDO2-lipid A biosynthesis, Raetz pathway, LpxL-LpxM type (module M00060, complete in this genome)
1. UDP-N-acetyl-alpha-D-glucosamine <=> UDP-3-O-(3-hydroxytetradecanoyl)-N-acetylglucosamine. (3R)-3-Hydroxytetradecanoyl-[acyl-carrier protein] + UDP-N-acetyl-alpha-D-glucosamine <=> Acyl-carrier protein + UDP-3-O-(3-hydroxytetradecanoyl)-N-acetylglucosamine (R04567, EC 2.3.1.129). Catalysed by UDP-N-acetylglucosamine acyltransferase: lpxA (FJ709_11995).
2. UDP-3-O-(3-hydroxytetradecanoyl)-N-acetylglucosamine <=> UDP-3-O-(3-hydroxytetradecanoyl)-D-glucosamine. UDP-3-O-(3-hydroxytetradecanoyl)-N-acetylglucosamine + H2O <=> UDP-3-O-(3-hydroxytetradecanoyl)-D-glucosamine + Acetate (R04587, EC 3.5.1.108). Catalysed by UDP-3-O-[3-hydroxymyristoyl] N-acetylglucosamine deacetylase: lpxC (FJ709_01385).
3. UDP-3-O-(3-hydroxytetradecanoyl)-D-glucosamine <=> UDP-2,3-bis(3-hydroxytetradecanoyl)glucosamine. UDP-3-O-(3-hydroxytetradecanoyl)-D-glucosamine + (3R)-3-Hydroxytetradecanoyl-[acyl-carrier protein] <=> UDP-2,3-bis(3-hydroxytetradecanoyl)glucosamine + Acyl-carrier protein (R04550, EC 2.3.1.191). Catalysed by UDP-3-O-[3-hydroxymyristoyl] glucosamine N-acyltransferase: lpxD (FJ709_12005).
4. UDP-2,3-bis(3-hydroxytetradecanoyl)glucosamine <=> Lipid X. UDP-2,3-bis(3-hydroxytetradecanoyl)glucosamine + H2O <=> UMP + Lipid X (R04549, EC 3.6.1.54). Catalysed by UDP-2,3-diacylglucosamine hydrolase: FJ709_06245.
5. UDP-2,3-bis(3-hydroxytetradecanoyl)glucosamine + Lipid X <=> Lipid A disaccharide. UDP-2,3-bis(3-hydroxytetradecanoyl)glucosamine + Lipid X <=> UDP + Lipid A disaccharide (R04606, EC 2.4.1.182). Catalysed by lipid-A-disaccharide synthase: FJ709_11990.
6. Lipid A disaccharide <=> 2,3,2'3'-Tetrakis(3-hydroxytetradecanoyl)-D-glucosaminyl-1,6-beta-D-glucosamine 1,4'-bisphosphate. ATP + Lipid A disaccharide <=> ADP + 2,3,2'3'-Tetrakis(3-hydroxytetradecanoyl)-D-glucosaminyl-1,6-beta-D-glucosamine 1,4'-bisphosphate (R04657, EC 2.7.1.130). Catalysed by tetraacyldisaccharide 4'-kinase: FJ709_08930.
7. 2,3,2'3'-Tetrakis(3-hydroxytetradecanoyl)-D-glucosaminyl-1,6-beta-D-glucosamine 1,4'-bisphosphate <=> 3-Deoxy-D-manno-octulosonyl-lipid IV(A). 2,3,2'3'-Tetrakis(3-hydroxytetradecanoyl)-D-glucosaminyl-1,6-beta-D-glucosamine 1,4'-bisphosphate + CMP-3-deoxy-D-manno-octulosonate <=> 3-Deoxy-D-manno-octulosonyl-lipid IV(A) + CMP (R04658, EC 2.4.99.12). Catalysed by 3-deoxy-D-manno-octulosonic-acid transferase: FJ709_18925.
8. 3-Deoxy-D-manno-octulosonyl-lipid IV(A) <=> KDO2-lipid IVA. 3-Deoxy-D-manno-octulosonyl-lipid IV(A) + CMP-3-deoxy-D-manno-octulosonate <=> KDO2-lipid IVA + CMP (R05074, EC 2.4.99.13). Catalysed by 3-deoxy-D-manno-octulosonic-acid transferase: FJ709_18925.
9. KDO2-lipid IVA <=> Lauroyl-KDO2-lipid IV(A). Dodecanoyl-[acyl-carrier protein] + KDO2-lipid IVA <=> Lauroyl-KDO2-lipid IV(A) + Acyl-carrier protein (R05146, EC 2.3.1.241). Catalysed by Kdo2-lipid IVA lauroyltransferase/acyltransferase: lpxL (FJ709_16195).
10. Lauroyl-KDO2-lipid IV(A) <=> KDO2-lipid A. Tetradecanoyl-[acp] + Lauroyl-KDO2-lipid IV(A) <=> KDO2-lipid A + Acyl-carrier protein (R05075, EC 2.3.1.243). Catalysed by lauroyl-Kdo2-lipid IVA myristoyltransferase: msbB (FJ709_10965).

## Lysine biosynthesis, succinyl-DAP pathway, aspartate => lysine (module M00016, complete in this genome)
1. L-Aspartate <=> 4-Phospho-L-aspartate. ATP + L-Aspartate <=> ADP + 4-Phospho-L-aspartate (R00480, EC 2.7.2.4). Catalysed by aspartate kinase: lysC (FJ709_16640); bifunctional aspartokinase / homoserine dehydrogenase 1: thrA (FJ709_04935); bifunctional aspartokinase / homoserine dehydrogenase 2: FJ709_02415.
2. 4-Phospho-L-aspartate <=> L-Aspartate 4-semialdehyde. L-Aspartate 4-semialdehyde + Orthophosphate + NADP+ <=> 4-Phospho-L-aspartate + NADPH + H+ (R02291, EC 1.2.1.11). Catalysed by aspartate-semialdehyde dehydrogenase: FJ709_06180.
3. L-Aspartate 4-semialdehyde <=> (2S,4S)-4-Hydroxy-2,3,4,5-tetrahydrodipicolinate. L-Aspartate 4-semialdehyde + Pyruvate <=> (2S,4S)-4-Hydroxy-2,3,4,5-tetrahydrodipicolinate + H2O (R10147, EC 4.3.3.7). Catalysed by 4-hydroxy-tetrahydrodipicolinate synthase: FJ709_10490.
4. (2S,4S)-4-Hydroxy-2,3,4,5-tetrahydrodipicolinate <=> 2,3,4,5-Tetrahydrodipicolinate. 2,3,4,5-Tetrahydrodipicolinate + NAD+ + H2O <=> (2S,4S)-4-Hydroxy-2,3,4,5-tetrahydrodipicolinate + NADH + H+ (R04198, EC 1.17.1.8). Catalysed by 4-hydroxy-tetrahydrodipicolinate reductase: dapB (FJ709_14855). Alternatively: 2,3,4,5-Tetrahydrodipicolinate + NADP+ + H2O <=> (2S,4S)-4-Hydroxy-2,3,4,5-tetrahydrodipicolinate + NADPH + H+ (R04199, EC 1.17.1.8). Catalysed by 4-hydroxy-tetrahydrodipicolinate reductase: dapB.
5. 2,3,4,5-Tetrahydrodipicolinate <=> N-Succinyl-2-L-amino-6-oxoheptanedioate. Succinyl-CoA + 2,3,4,5-Tetrahydrodipicolinate + H2O <=> CoA + N-Succinyl-2-L-amino-6-oxoheptanedioate (R04365, EC 2.3.1.117). Catalysed by 2,3,4,5-tetrahydropyridine-2,6-dicarboxylate N-succinyltransferase: dapD (FJ709_12070).
6. N-Succinyl-2-L-amino-6-oxoheptanedioate <=> N-Succinyl-LL-2,6-diaminoheptanedioate. N-Succinyl-LL-2,6-diaminoheptanedioate + 2-Oxoglutarate <=> N-Succinyl-2-L-amino-6-oxoheptanedioate + L-Glutamate (R04475, EC 2.6.1.17). Catalysed by acetylornithine/N-succinyldiaminopimelate aminotransferase: FJ709_16420.
7. N-Succinyl-LL-2,6-diaminoheptanedioate <=> LL-2,6-Diaminoheptanedioate. N-Succinyl-LL-2,6-diaminoheptanedioate + H2O <=> Succinate + LL-2,6-Diaminoheptanedioate (R02734, EC 3.5.1.18). Catalysed by succinyl-diaminopimelate desuccinylase: dapE (FJ709_10845).
8. LL-2,6-Diaminoheptanedioate <=> meso-2,6-Diaminoheptanedioate (R02735, EC 5.1.1.7). Catalysed by diaminopimelate epimerase: dapF (FJ709_02125).
9. meso-2,6-Diaminoheptanedioate <=> L-Lysine. meso-2,6-Diaminoheptanedioate <=> L-Lysine + CO2 (R00451, EC 4.1.1.20). Catalysed by diaminopimelate decarboxylase: lysA (FJ709_02120).

## Methionine biosynthesis, aspartate => homoserine => methionine (module M00017, complete in this genome)
1. L-Aspartate <=> 4-Phospho-L-aspartate. Reaction R00480 (lysC, thrA, FJ709_02415), as in step 1 of module M00016.
2. 4-Phospho-L-aspartate <=> L-Aspartate 4-semialdehyde. Reaction R02291 (FJ709_06180), as in step 2 of module M00016.
3. L-Aspartate 4-semialdehyde <=> L-Homoserine. L-Homoserine + NAD+ <=> L-Aspartate 4-semialdehyde + NADH + H+ (R01773, EC 1.1.1.3). Catalysed by bifunctional aspartokinase / homoserine dehydrogenase 1: thrA; bifunctional aspartokinase / homoserine dehydrogenase 2: FJ709_02415. Alternatively: L-Homoserine + NADP+ <=> L-Aspartate 4-semialdehyde + NADPH + H+ (R01775, EC 1.1.1.3). Catalysed by bifunctional aspartokinase / homoserine dehydrogenase 1: thrA; bifunctional aspartokinase / homoserine dehydrogenase 2: FJ709_02415.
4. L-Homoserine <=> O-Succinyl-L-homoserine. Succinyl-CoA + L-Homoserine <=> CoA + O-Succinyl-L-homoserine (R01777, EC 2.3.1.46). Catalysed by homoserine O-succinyltransferase/O-acetyltransferase: metA (FJ709_11890).
5. O-Succinyl-L-homoserine <=> L-Cystathionine. O-Succinyl-L-homoserine + L-Cysteine <=> L-Cystathionine + Succinate (R03260, EC 2.5.1.48). Catalysed by cystathionine gamma-synthase: metB (FJ709_02410).
6. From the product of step 3: L-Homoserine <=> O-Phospho-L-homoserine. ATP + L-Homoserine <=> ADP + O-Phospho-L-homoserine (R01771, EC 2.7.1.39). Catalysed by homoserine kinase: thrB (FJ709_04940).
7. O-Phospho-L-homoserine <=> L-Cystathionine. Reaction R13363.
8. L-Cystathionine <=> L-Homocysteine. L-Cystathionine + H2O <=> L-Homocysteine + Ammonia + Pyruvate (R01286, EC 4.4.1.13). Catalysed by cysteine-S-conjugate beta-lyase: FJ709_11480; cysteine-S-conjugate beta-lyase: FJ709_05805.
9. L-Homocysteine <=> L-Methionine. 5-Methyltetrahydrofolate + L-Homocysteine <=> Tetrahydrofolate + L-Methionine (R00946, EC 2.1.1.13). Catalysed by 5-methyltetrahydrofolate--homocysteine methyltransferase: metH (FJ709_03965). Alternatively: 5-Methyltetrahydropteroyltri-L-glutamate + L-Homocysteine <=> Tetrahydropteroyltri-L-glutamate + L-Methionine (R04405, EC 2.1.1.14). Catalysed by 5-methyltetrahydropteroyltriglutamate--homocysteine methyltransferase: FJ709_08695.

## Riboflavin biosynthesis, plants and bacteria, GTP => riboflavin/FMN/FAD (module M00125, complete in this genome)
1. GTP <=> 2,5-Diamino-6-(5-phospho-D-ribosylamino)pyrimidin-4(3H)-one. GTP + 4 H2O <=> Formate + 2,5-Diamino-6-(5-phospho-D-ribosylamino)pyrimidin-4(3H)-one + 2 Orthophosphate (R00425, EC 3.5.4.25). Catalysed by GTP cyclohydrolase II: ribA (FJ709_07440); 3,4-dihydroxy 2-butanone 4-phosphate synthase / GTP cyclohydrolase II: ribB (FJ709_14135).
2. 2,5-Diamino-6-(5-phospho-D-ribosylamino)pyrimidin-4(3H)-one <=> 5-Amino-6-(5'-phosphoribosylamino)uracil. 2,5-Diamino-6-(5-phospho-D-ribosylamino)pyrimidin-4(3H)-one + H2O <=> 5-Amino-6-(5'-phosphoribosylamino)uracil + Ammonia (R03459, EC 3.5.4.26). Catalysed by diaminohydroxyphosphoribosylaminopyrimidine deaminase / 5-amino-6-(5-phosphoribosylamino)uracil reductase: ribD (FJ709_14145).
3. 5-Amino-6-(5'-phosphoribosylamino)uracil <=> 5-Amino-6-(5'-phospho-D-ribitylamino)uracil. 5-Amino-6-(5'-phospho-D-ribitylamino)uracil + NADP+ <=> 5-Amino-6-(5'-phosphoribosylamino)uracil + NADPH + H+ (R03458, EC 1.1.1.193). Catalysed by diaminohydroxyphosphoribosylaminopyrimidine deaminase / 5-amino-6-(5-phosphoribosylamino)uracil reductase: ribD.
4. 5-Amino-6-(5'-phospho-D-ribitylamino)uracil <=> 5-Amino-6-(1-D-ribitylamino)uracil. 5-Amino-6-(5'-phospho-D-ribitylamino)uracil + H2O <=> 5-Amino-6-(1-D-ribitylamino)uracil + Orthophosphate (R07280, EC 3.1.3.104). Catalysed by FMN hydrolase / 5-amino-6-(5-phospho-D-ribitylamino)uracil phosphatase: FJ709_02140.
5. New starting compound: D-Ribulose 5-phosphate <=> L-3,4-Dihydroxybutan-2-one 4-phosphate. D-Ribulose 5-phosphate <=> L-3,4-Dihydroxybutan-2-one 4-phosphate + Formate (R07281, EC 4.1.99.12). Catalysed by 3,4-dihydroxy 2-butanone 4-phosphate synthase: FJ709_00680; 3,4-dihydroxy 2-butanone 4-phosphate synthase / GTP cyclohydrolase II: ribB.
6. 5-Amino-6-(1-D-ribitylamino)uracil + L-3,4-Dihydroxybutan-2-one 4-phosphate <=> 6,7-Dimethyl-8-(D-ribityl)lumazine. 5-Amino-6-(1-D-ribitylamino)uracil + L-3,4-Dihydroxybutan-2-one 4-phosphate <=> 6,7-Dimethyl-8-(D-ribityl)lumazine + 2 H2O + Orthophosphate (R04457, EC 2.5.1.78). Catalysed by 6,7-dimethyl-8-ribityllumazine synthase: ribE (FJ709_14130).
7. 6,7-Dimethyl-8-(D-ribityl)lumazine <=> Riboflavin. 2 6,7-Dimethyl-8-(D-ribityl)lumazine <=> Riboflavin + 5-Amino-6-(1-D-ribitylamino)uracil (R00066, EC 2.5.1.9). Catalysed by riboflavin synthase: FJ709_08995, FJ709_14140.
8. Riboflavin <=> FMN. ATP + Riboflavin <=> ADP + FMN (R00549, EC 2.7.1.26). Catalysed by riboflavin kinase / FMN adenylyltransferase: ribF (FJ709_05010).
9. FMN <=> FAD. ATP + FMN <=> Diphosphate + FAD (R00161, EC 2.7.7.2). Catalysed by riboflavin kinase / FMN adenylyltransferase: ribF.

## Leucine degradation, leucine => acetoacetate + acetyl-CoA (module M00036, complete in this genome)
1. L-Leucine <=> 4-Methyl-2-oxopentanoate. L-Leucine + 2-Oxoglutarate <=> 4-Methyl-2-oxopentanoate + L-Glutamate (R01090, EC 2.6.1.42). Catalysed by branched-chain amino acid aminotransferase: FJ709_01825.
2. 4-Methyl-2-oxopentanoate + Enzyme N6-(lipoyl)lysine => [Dihydrolipoyllysine-residue (2-methylpropanoyl)transferase] S-(3-methylbutanoyl)dihydrolipoyllysine. 4-Methyl-2-oxopentanoate + Thiamin diphosphate <=> 3-Methyl-1-hydroxybutyl-ThPP + CO2 (R07601, EC 1.2.4.4). Catalysed by 2-oxoisovalerate dehydrogenase E1 component subunit alpha: FJ709_10225; 2-oxoisovalerate dehydrogenase E1 component subunit beta: FJ709_10220. Then: 3-Methyl-1-hydroxybutyl-ThPP + Enzyme N6-(lipoyl)lysine <=> [Dihydrolipoyllysine-residue (2-methylpropanoyl)transferase] S-(3-methylbutanoyl)dihydrolipoyllysine + Thiamin diphosphate (R07602, EC 1.2.4.4). Catalysed by 2-oxoisovalerate dehydrogenase E1 component subunit alpha: FJ709_10225; 2-oxoisovalerate dehydrogenase E1 component subunit beta: FJ709_10220.
3. [Dihydrolipoyllysine-residue (2-methylpropanoyl)transferase] S-(3-methylbutanoyl)dihydrolipoyllysine <=> 3-Methylbutanoyl-CoA + Enzyme N6-(dihydrolipoyl)lysine. 3-Methylbutanoyl-CoA + Enzyme N6-(dihydrolipoyl)lysine <=> CoA + [Dihydrolipoyllysine-residue (2-methylpropanoyl)transferase] S-(3-methylbutanoyl)dihydrolipoyllysine (R04097, EC 2.3.1.168). Catalysed by 2-oxoisovalerate dehydrogenase E2 component (dihydrolipoyl transacylase): FJ709_10215.
4. Enzyme N6-(dihydrolipoyl)lysine <=> Enzyme N6-(lipoyl)lysine. Reaction R07618 (lpdA), as in step 6 of module M00009.
5. From the product of step 3: 3-Methylbutanoyl-CoA <=> 3-Methylcrotonyl-CoA. 3-Methylbutanoyl-CoA + FAD <=> 3-Methylcrotonyl-CoA + FADH2 (R04095, EC 1.3.8.4, 1.3.8.7). Catalysed by acyl-CoA dehydrogenase: FJ709_08730; isovaleryl-CoA dehydrogenase: FJ709_12545.
6. 3-Methylcrotonyl-CoA <=> 3-Methylglutaconyl-CoA. ATP + 3-Methylcrotonyl-CoA + HCO3- <=> ADP + Orthophosphate + 3-Methylglutaconyl-CoA (R04138, EC 6.4.1.4). Catalysed by 3-methylcrotonyl-CoA carboxylase alpha subunit: FJ709_12560; 3-methylcrotonyl-CoA carboxylase beta subunit: FJ709_12550.
7. 3-Methylglutaconyl-CoA <=> (S)-3-Hydroxy-3-methylglutaryl-CoA. (S)-3-Hydroxy-3-methylglutaryl-CoA <=> 3-Methylglutaconyl-CoA + H2O (R02085, EC 4.2.1.18). Catalysed by methylglutaconyl-CoA hydratase: FJ709_12555.
8. (S)-3-Hydroxy-3-methylglutaryl-CoA <=> Acetoacetate. (S)-3-Hydroxy-3-methylglutaryl-CoA <=> Acetyl-CoA + Acetoacetate (R01360, EC 4.1.3.4). Catalysed by hydroxymethylglutaryl-CoA lyase: FJ709_12565.

## Menaquinone biosynthesis, chorismate (+ polyprenyl-PP) => menaquinol (module M00116, complete in this genome)
1. Chorismate <=> Isochorismate (R01717, EC 5.4.4.2). Catalysed by menaquinone-specific isochorismate synthase: FJ709_00765.
2. Isochorismate <=> 2-Succinyl-5-enolpyruvyl-6-hydroxy-3-cyclohexene-1-carboxylate. Isochorismate + 2-Oxoglutarate <=> 2-Succinyl-5-enolpyruvyl-6-hydroxy-3-cyclohexene-1-carboxylate + CO2 (R08165, EC 2.2.1.9). Catalysed by 2-succinyl-5-enolpyruvyl-6-hydroxy-3-cyclohexene-1-carboxylate synthase: FJ709_01115.
3. 2-Succinyl-5-enolpyruvyl-6-hydroxy-3-cyclohexene-1-carboxylate <=> (1R,6R)-6-Hydroxy-2-succinylcyclohexa-2,4-diene-1-carboxylate. 2-Succinyl-5-enolpyruvyl-6-hydroxy-3-cyclohexene-1-carboxylate <=> (1R,6R)-6-Hydroxy-2-succinylcyclohexa-2,4-diene-1-carboxylate + Pyruvate (R08166, EC 4.2.99.20). Catalysed by 2-succinyl-6-hydroxy-2,4-cyclohexadiene-1-carboxylate synthase: menH (FJ709_01110).
4. (1R,6R)-6-Hydroxy-2-succinylcyclohexa-2,4-diene-1-carboxylate <=> 2-Succinylbenzoate. 2-Succinylbenzoate + H2O <=> (1R,6R)-6-Hydroxy-2-succinylcyclohexa-2,4-diene-1-carboxylate (R04031, EC 4.2.1.113). Catalysed by o-succinylbenzoate synthase: menC (FJ709_01105).
5. 2-Succinylbenzoate <=> 2-Succinylbenzoyl-CoA. ATP + 2-Succinylbenzoate + CoA <=> AMP + Diphosphate + 2-Succinylbenzoyl-CoA (R04030, EC 6.2.1.26). Catalysed by o-succinylbenzoate---CoA ligase: menE (FJ709_01100).
6. 2-Succinylbenzoyl-CoA <=> 1,4-Dihydroxy-2-naphthoyl-CoA. 2-Succinylbenzoyl-CoA <=> 1,4-Dihydroxy-2-naphthoyl-CoA + H2O (R07263, EC 4.1.3.36). Catalysed by naphthoate synthase: FJ709_19310.
7. 1,4-Dihydroxy-2-naphthoyl-CoA <=> 1,4-Dihydroxy-2-naphthoate. 1,4-Dihydroxy-2-naphthoyl-CoA + H2O <=> 1,4-Dihydroxy-2-naphthoate + CoA (R07262, EC 3.1.2.28). Catalysed by 1,4-dihydroxy-2-naphthoyl-CoA hydrolase: FJ709_16880.
8. 1,4-Dihydroxy-2-naphthoate + all-trans-Polyprenyl diphosphate <=> Demethylmenaquinol. all-trans-Polyprenyl diphosphate + 1,4-Dihydroxy-2-naphthoate <=> Demethylmenaquinol + Diphosphate + CO2 (R10757, EC 2.5.1.74). Catalysed by 1,4-dihydroxy-2-naphthoate polyprenyltransferase: FJ709_12525.
9. Demethylmenaquinol <=> Menaquinol. Demethylmenaquinol + S-Adenosyl-L-methionine <=> Menaquinol + S-Adenosyl-L-homocysteine (R09736, EC 2.1.1.163). Catalysed by demethylmenaquinone methyltransferase / 2-methoxy-6-polyprenyl-1,4-benzoquinol methylase: ubiE (FJ709_17420).

## Ubiquinone biosynthesis, prokaryotes, chorismate (+ polyprenyl-PP) => ubiquinol (module M00117, complete in this genome)
1. Chorismate <=> 4-Hydroxybenzoate. 4-Hydroxybenzoate + Pyruvate <=> Chorismate (R01302, EC 4.1.3.40). Catalysed by chorismate lyase: FJ709_00270.
2. 4-Hydroxybenzoate + all-trans-Polyprenyl diphosphate <=> 4-Hydroxy-3-polyprenylbenzoate. all-trans-Polyprenyl diphosphate + 4-Hydroxybenzoate <=> 4-Hydroxy-3-polyprenylbenzoate + Diphosphate (R05000, EC 2.5.1.39). Catalysed by 4-hydroxybenzoate polyprenyltransferase: FJ709_17180.
3. 4-Hydroxy-3-polyprenylbenzoate <=> 2-Polyprenylphenol. 2-Polyprenylphenol + CO2 <=> 4-Hydroxy-3-polyprenylbenzoate (R04985, EC 4.1.1.98). Catalysed by 4-hydroxy-3-polyprenylbenzoate decarboxylase: ubiD (FJ709_17150); flavin prenyltransferase: FJ709_03545.
4. 2-Polyprenylphenol <=> 2-Polyprenyl-6-hydroxyphenol. 2-Polyprenylphenol + NADPH + H+ + Oxygen <=> 2-Polyprenyl-6-hydroxyphenol + NADP+ + H2O (R08768, EC 1.14.13.240). Catalysed by 2-polyprenylphenol 6-hydroxylase: FJ709_03210.
5. 2-Polyprenyl-6-hydroxyphenol <=> 2-Polyprenyl-6-methoxyphenol. 2-Polyprenyl-6-hydroxyphenol + S-Adenosyl-L-methionine <=> 2-Polyprenyl-6-methoxyphenol + S-Adenosyl-L-homocysteine (R08769, EC 2.1.1.222). Catalysed by 2-polyprenyl-6-hydroxyphenyl methylase / 3-demethylubiquinone-9 3-methyltransferase: ubiG (FJ709_09855).
6. 2-Polyprenyl-6-methoxyphenol <=> 2-Methoxy-6-all-trans-polyprenyl-1,4-benzoquinol. 2-Polyprenyl-6-methoxyphenol + Oxygen <=> 2-Methoxy-6-all-trans-polyprenyl-1,4-benzoquinol + H2O (R12658, EC 1.14.13.-). Catalysed by 2-octaprenyl-6-methoxyphenol hydroxylase: ubiH (FJ709_03205).
7. 2-Methoxy-6-all-trans-polyprenyl-1,4-benzoquinol <=> 5-Methoxy-2-methyl-3-(all-trans-polyprenyl)benzene-1,4-diol. S-Adenosyl-L-methionine + 2-Methoxy-6-all-trans-polyprenyl-1,4-benzoquinol <=> S-Adenosyl-L-homocysteine + 5-Methoxy-2-methyl-3-(all-trans-polyprenyl)benzene-1,4-diol (R09737, EC 2.1.1.201). Catalysed by demethylmenaquinone methyltransferase / 2-methoxy-6-polyprenyl-1,4-benzoquinol methylase: ubiE.
8. 5-Methoxy-2-methyl-3-(all-trans-polyprenyl)benzene-1,4-diol <=> 3-Demethylubiquinol. 5-Methoxy-2-methyl-3-(all-trans-polyprenyl)benzene-1,4-diol + Reduced acceptor + Oxygen <=> 3-Demethylubiquinol + Acceptor + H2O (R12067, EC 1.14.99.60). Catalysed by 3-demethoxyubiquinol 3-hydroxylase: ubiF (FJ709_04230).
9. 3-Demethylubiquinol <=> Ubiquinol. S-Adenosyl-L-methionine + 3-Demethylubiquinol <=> S-Adenosyl-L-homocysteine + Ubiquinol (R12657, EC 2.1.1.64). Catalysed by 2-polyprenyl-6-hydroxyphenyl methylase / 3-demethylubiquinone-9 3-methyltransferase: ubiG.

## Thiamine biosynthesis, prokaryotes, AIR (+ DXP/tyrosine) => TMP/TPP (module M00127, complete in this genome)
1. Sulfur-carrier protein <=> Adenylyl-[sulfur-carrier protein]. Sulfur-carrier protein + ATP <=> Adenylyl-[sulfur-carrier protein] + Diphosphate (R07459, EC 2.7.7.73). Catalysed by sulfur carrier protein ThiS adenylyltransferase: FJ709_08365.
2. Adenylyl-[sulfur-carrier protein] <=> Thiocarboxy-[sulfur-carrier protein]. [Enzyme]-S-sulfanylcysteine + Adenylyl-[sulfur-carrier protein] + Reduced acceptor <=> AMP + Thiocarboxy-[sulfur-carrier protein] + [Enzyme]-cysteine + Acceptor (R07461, EC 2.8.1.4). Catalysed by tRNA uracil 4-sulfurtransferase: thiI (FJ709_12760).
3. New starting compound: L-Tyrosine <=> Iminoglycine. L-Tyrosine + S-Adenosyl-L-methionine + Reduced acceptor <=> Iminoglycine + 4-Cresol + 5'-Deoxyadenosine + L-Methionine + Acceptor (R10246, EC 4.1.99.19). Catalysed by 2-iminoacetate synthase: thiH (FJ709_08380).
4. 1-Deoxy-D-xylulose 5-phosphate + Iminoglycine + Thiocarboxy-[sulfur-carrier protein] <=> 2-[(2R,5Z)-2-Carboxy-4-methylthiazol-5(2H)-ylidene]ethyl phosphate. 1-Deoxy-D-xylulose 5-phosphate + Iminoglycine + Thiocarboxy-[sulfur-carrier protein] <=> 2-[(2R,5Z)-2-Carboxy-4-methylthiazol-5(2H)-ylidene]ethyl phosphate + Sulfur-carrier protein + 2 H2O (R10247, EC 2.8.1.10). Catalysed by thiazole synthase: FJ709_08375.
5. 2-[(2R,5Z)-2-Carboxy-4-methylthiazol-5(2H)-ylidene]ethyl phosphate <=> 2-(2-Carboxy-4-methylthiazol-5-yl)ethyl phosphate. Reaction R09977.
6. New starting compound: Aminoimidazole ribotide <=> 4-Amino-2-methyl-5-(phosphooxymethyl)pyrimidine. Aminoimidazole ribotide + S-Adenosyl-L-methionine <=> 4-Amino-2-methyl-5-(phosphooxymethyl)pyrimidine + 5'-Deoxyadenosine + L-Methionine + Formate + CO (R03472, EC 4.1.99.17). Catalysed by phosphomethylpyrimidine synthase: thiC (FJ709_08355).
7. 4-Amino-2-methyl-5-(phosphooxymethyl)pyrimidine <=> 4-Amino-5-hydroxymethyl-2-methylpyrimidine diphosphate. ATP + 4-Amino-2-methyl-5-(phosphooxymethyl)pyrimidine <=> ADP + 4-Amino-5-hydroxymethyl-2-methylpyrimidine diphosphate (R04509, EC 2.7.4.7). Catalysed by hydroxymethylpyrimidine kinase / phosphomethylpyrimidine kinase / thiamine-phosphate diphosphorylase: FJ709_08360.
